sucrose degradation II (sucrose synthase) in an organism or community that the file does not name
Subsystem of SRR22360819_bin.12 (ParkinsonLab/Chicken_microbiome), a genome-scale metabolic model of an organism or community that the file does not name. It holds 3 reactions and 2 genes.

1. UTP:alpha-D-glucose-1-phosphate uridylyltransferase, EC 2.7.7.64, 2.7.7.9
   UTP + Glucose-1-phosphate ⇌ PPi + UDP-glucose  (cytosol)
   Genes: k141_166881_2410_3237

2. D-Ribose 1,5-phosphomutase, EC 5.4.2.7, 2.7.5.6
   Ribose 1-phosphate ⇌ ribose-5-phosphate  (cytosol)
   Genes: k141_22412_11682_10567

3. D-Ribose 1,5-phosphomutase, EC 5.4.2.7, 2.7.5.6
   Ribose 1-phosphate ⇌ alpha-D-Ribose 5-phosphate  (cytosol)
   Genes: k141_22412_11682_10567

Genes: k141_166881_2410_3237, k141_22412_11682_10567